One subsystem of AGORA2 Staphylococcus epidermidis VCU041, a genome-scale metabolic model of Staphylococcus epidermidis VCU041, version 2.01: 10 reactions and 9 genes.

reaction | equation | compartment | EC | gene rule | PMID
geranylgeranyltranstransferase | 2-trans,6-trans,10-trans-geranylgeranyl diphosphate(3-) + Isopentenyl diphosphate → all-trans-Pentaprenyl diphosphate + Diphosphate | cytosol | 2.5.1.81 | SEVCU041_RS01265 or SEVCU041_RS01255 | -
trans-pentaprenyltranstransferase | Isopentenyl diphosphate + all-trans-Pentaprenyl diphosphate → all-trans-Hexaprenyl diphosphate + Diphosphate | cytosol | 2.5.1.90 | SEVCU041_RS01265 or SEVCU041_RS01255 | -
trans-hexaprenyltranstransferase | all-trans-Hexaprenyl diphosphate + Isopentenyl diphosphate → all-trans-Heptaprenyl diphosphate + Diphosphate | cytosol | 2.5.1.30 | SEVCU041_RS01265 and SEVCU041_RS01255 | -
all-trans-Heptaprenyltransferase | all-trans-Heptaprenyl diphosphate + Isopentenyl diphosphate → all-trans-Octaprenyl diphosphate + Diphosphate | cytosol | 2.5.1.90 | - | -
dimethylallyl-diphosphate:leachianone-G 2-dimethylallyltransferase | Dimethylallyl diphosphate + Leachianone G ⇌ Diphosphate + Sophoraflavanone G | cytosol | - | SEVCU041_RS03085 | -
2-C-methyl-D-erythritol 4-phosphate cytidylyltransferase | 2-C-methyl-D-erythritol 4-phosphate + CTP + H+ → 4-(cytidine 5-diphospho)-2-C-methyl-D-erythritol + Diphosphate | cytosol | 2.7.7.60 | SEVCU041_RS07865 or EQW00_RS11040 [WP_001832311.1] | -
4-(cytidine 5-diphospho)-2-C-methyl-D-erythritol kinase | 4-(cytidine 5-diphospho)-2-C-methyl-D-erythritol + ATP → 2-phospho-4-(cytidine 5-diphospho)-2-C-methyl-D-erythritol + ADP + H+ | cytosol | 2.7.1.148 | SEVCU041_RS09985 | -
dimethylallyl-diphosphate:naringenin 8-dimethylallyltransferase | Dimethylallyl diphosphate + Naringenin ⇌ Flavaprenin + Diphosphate | cytosol | - | SEVCU041_RS08960 | -
S-prenyl-L-cysteine:oxygen oxidoreductase | H2O + O2 + Prenyl-L-cysteine → L-cysteine + Hydrogen peroxide + Prenal | cytosol | - | msrA [WP_001831118.1] or WP_002456531.1 | -
prenyl transferase | Farnesyl diphosphate + 4 Isopentenyl diphosphate → all-trans-Heptaprenyl diphosphate + 4 Diphosphate | cytosol | 2.5.1.30 | - | -

Genes: SEVCU041_RS09985, SEVCU041_RS01265, SEVCU041_RS01255, SEVCU041_RS03085, SEVCU041_RS07865, EQW00_RS11040, SEVCU041_RS08960, msrA, WP_002456531.1

Subsystem: Terpenoid backbone biosynthesis